One subsystem of Path2Models BMID000000142119, a genome-scale metabolic model of Leptolyngbya sp. PCC 7376: 3 reactions and 2 genes.
The model assigns no subsystems; reactions are grouped by the KEGG pathway of their KEGG reaction, so a group may be only a fragment of its pathway. Arrows are two-way because the pipeline did not curate directions.

reaction | equation | compartment | EC | gene rule | PMID
L-Valine:2-oxoglutarate aminotransferase | 3-methyl-2-oxobutanoate + L-glutamate <=> L-valine zwitterion + 2-oxoglutarate | intracellular | 2.6.1.42, 2.6.1.6 | Lepto7376_3409 or Lepto7376_3267 | -
L-Isoleucine:2-oxoglutarate aminotransferase | 2-oxoglutarate + L-isoleucine zwitterion <=> (S)-3-methyl-2-oxovalerate + L-glutamate | intracellular | 2.6.1.42, 2.6.1.67 | Lepto7376_3409 | -
L-Leucine:2-oxoglutarate aminotransferase | 4-methyl-2-oxopentanoate + L-glutamate <=> L-leucine zwitterion + 2-oxoglutarate | intracellular | 2.6.1.42, 2.6.1.6, 2.6.1.67 | Lepto7376_3409 | -

Genes: Lepto7376_3409, Lepto7376_3267

Subsystem: Glucosinolate biosynthesis